Xenobiotics metabolism in Streptococcus mutans TCI 30
Subsystem of AGORA2 Streptococcus mutans TCI 30, a genome-scale metabolic model of Streptococcus mutans TCI 30, version 2.01. It holds 27 reactions and 17 genes.

1. alcophosphamide:NAD+ oxidoreductase (APOR)
   Aldophosphamide + proton + Nicotinamide adenine dinucleotide - reduced <=> Alcophosphamide + Nicotinamide adenine dinucleotide  (cytosol)
   Genes: KCK_RS0108315 or KCK_RS0100625

2. 2-carboxybenzaldehyde dehydrogenase (CBZALDDH)
   Water + Nicotinamide adenine dinucleotide + o-Formylbenzoic acid <=> 2 proton + Nicotinamide adenine dinucleotide - reduced + Phthalate  (cytosol)
   Genes: KCK_RS0104415 or I6L88_RS04405 [WP_002263802.1]

3. cis-3-Chloro-2-propene-1-ol:NAD+ oxidoreductase (CLPOR)
   cis-3-Chloro-2-propene-1-ol + Nicotinamide adenine dinucleotide <=> cis-3-Chloroallyl aldehyde + proton + Nicotinamide adenine dinucleotide - reduced  (cytosol)
   Genes: KCK_RS0100625 or KCK_RS0108315

4. Cyromazine hydrolase (CMZNH)
   Cyclopropylmelamine + Water + proton <=> N-Cyclopropylammeline + Ammonium  (cytosol)
   Genes: KCK_RS0108240

5. N-Cyclopropylammeline Hydrolase (CPAMLNH)
   N-Cyclopropylammeline + Water + proton <=> N-Cyclopropylammelide + Ammonium  (cytosol)
   Genes: KCK_RS0108240

6. N-Cyclopropylammelide Hydrolase (CPALDH)
   N-Cyclopropylammelide + Water + proton <=> Cyanuric acid + Cyclopropylamine  (cytosol)
   Genes: KCK_RS0108240

7. Dichloromethane chloride-lyase (chloride-hydrolysing) (DCMTHCL)
   Dichloromethane + Water <=> 2 Hydrochloric Acid + formaldehyde  (cytosol)
   Genes: WP_002262290.1 or KCK_RS0104740

8. formaldehyde:NAD+ oxidoreductase (mycothiol-formylating) (FALDOR)
   formaldehyde + Mycothiol + Nicotinamide adenine dinucleotide <=> proton + Nicotinamide adenine dinucleotide - reduced + S-Formylmycothiol  (cytosol)
   Genes: I6L88_RS04405 [WP_002263802.1] or KCK_RS0104415

9. 5-deoxy-5-fluorocytidine aminohydrolase (DOFCAH)
   5-Deoxy-5-fluorocytidine + Water + proton <=> 5-Deoxy-5-fluorouridine + Ammonium  (cytosol)
   Genes: KCK_RS0102580

10. N-Formimino-L-aspartate hydroxylase (FASPH)
   N-Formimino-L-aspartate <=> Water + Imidazolone acetate  (cytosol)
   Genes: KCK_RS0105495

11. 5-fluorouridine monophosphate:diphosphate phospho-alpha-D-ribosyl-transferase (FUMNPRT)
   5-Fluorouracil + proton + 5-Phospho-alpha-D-ribose 1-diphosphate <=> 5-Fluorouridine monophosphate + Diphosphate  (cytosol)
   Genes: KCK_RS0100185 or purF [WP_002263130.1]

12. 2-Hydroxy-cyclohexan-1-one amidohydrolase (HCHAH)
   epsilon-Caprolactam + Water <=> 6-Aminohexanoate  (cytosol)
   Genes: KCK_RS0105495

13. Trichloroethanol:NAD+ Oxidoreductase (HMR_7038), EC 1.1.1.1
   Chloral Hydrate + proton + Nicotinamide adenine dinucleotide - reduced => Trichloroethanol + Water + Nicotinamide adenine dinucleotide  (cytosol)
   Genes: KCK_RS0108315 or KCK_RS0100625

14. 4-Hydroxymethylsalicylaldehyde: NAD+ Oxidoreductase (HMSALDOR)
   2-Hydroxy-4-hydroxymethyl-benzaldehyde + Water + Nicotinamide adenine dinucleotide <=> 4-Hydroxymethylsalicylate + 2 proton + Nicotinamide adenine dinucleotide - reduced  (cytosol)
   Genes: KCK_RS0104415 or I6L88_RS04405 [WP_002263802.1]

15. 1-Hydroxy-2-naphthaldehyde: NAD+ Oxidoreductase (HNALDOR)
   1-Hydroxy-2-naphthaldehyde + Water + Nicotinamide adenine dinucleotide <=> 1-Hydroxy-2-naphthoate + 2 proton + Nicotinamide adenine dinucleotide - reduced  (cytosol)
   Genes: I6L88_RS04405 [WP_002263802.1] or KCK_RS0104415

16. 2-hydroxy-6-oxocyclohexane-1-carbonyl-CoA hydrolase (decyclizing) (HOCHCCOAH)
   6-Oxo-2-hydroxycyclohexane-1-carboxyl-CoA + Water <=> 3-Hydroxypimelyl-CoA + proton  (cytosol)
   Genes: KCK_RS0100500 or WP_019316687.1

17. 4-hydroxy-5-phenyltetrahydro-1,3-oxazin-2-one:NAD+ oxidoreductase (HPTHOOR)
   4-Hydroxy-5-phenyltetrahydro-1,3-oxazin-2-one + Nicotinamide adenine dinucleotide <=> 5-Phenyl-1,3-oxazinane-2,4-dione + proton + Nicotinamide adenine dinucleotide - reduced  (cytosol)
   Genes: KCK_RS0100625 or KCK_RS0108315

18. 3-Isopropylbut-3-enoyl-CoA thioesterase (IPBET)
   3-Isopropylbut-3-enoyl-CoA + Water <=> 3-Isopropylbut-3-enoic acid + Coenzyme A + 2 proton  (cytosol)
   Genes: WP_019316687.1 or KCK_RS0100500

19. 2-Ketocyclohexane-1-carboxyl-CoA Hydrolase (KCHCCOAH)
   2-Oxocyclohexane-1-carbonyl-CoA + Water <=> 2 proton + Pimeloyl-CoA  (cytosol)
   Genes: KCK_RS0100500 or WP_019316687.1

20. ATP:5-methyldeoxycytidine-5-phosphate phosphotransferase (MDOCPPT)
   ATP + Deoxy-5-methylcytidylate <=> 5-Methyldeoxycytidine diphosphate + ADP  (cytosol)
   Genes: pyrH [WP_002265266.1]

21. 3-Methylsalicylaldehyde: NAD+ Oxidoreductase (MSALDOR)
   Water + 2-Hydroxy-3-methylbenzaldehyde + Nicotinamide adenine dinucleotide <=> 3-Methylsalicylate + 2 proton + Nicotinamide adenine dinucleotide - reduced  (cytosol)
   Genes: KCK_RS0104415 or I6L88_RS04405 [WP_002263802.1]

22. 1-Naphthaldehyde: NAD+ Oxidoreductase (NPTHALDOR)
   1-Naphthaldehyde + Water + Nicotinamide adenine dinucleotide <=> alpha-Naphthoic acid + 2 proton + Nicotinamide adenine dinucleotide - reduced  (cytosol)
   Genes: KCK_RS0104415 or I6L88_RS04405 [WP_002263802.1]

23. 2-Naphthaldehyde: NAD+ Oxidoreductase (NPTHLTOR)
   2-Naphthaldehyde + Water + Nicotinamide adenine dinucleotide <=> beta-Naphthoic acid + 2 proton + Nicotinamide adenine dinucleotide - reduced  (cytosol)
   Genes: KCK_RS0104415 or I6L88_RS04405 [WP_002263802.1]

24. 2-phenyl-1,3-propanediol monocarbamate:NAD+ oxidoreductase (PPDMCOR)
   2-Phenyl-1,3-propanediol monocarbamate + Nicotinamide adenine dinucleotide <=> 3-Carbamoyl-2-phenylpropionaldehyde + proton + Nicotinamide adenine dinucleotide - reduced  (cytosol)
   Genes: KCK_RS0108315 or KCK_RS0100625

25. trans-3-Chloro-2-propene-1-ol:NAD+ oxidoreductase (TCLPOR)
   Nicotinamide adenine dinucleotide + trans-3-Chloro-2-propene-1-ol <=> proton + Nicotinamide adenine dinucleotide - reduced + trans-3-Chloroallyl aldehyde  (cytosol)
   Genes: KCK_RS0108315 or KCK_RS0100625

26. 6-thioinosine 5-monophosphate:NAD+ oxidoreductase (TIMNPOR)
   6-Thioinosine 5-monophosphate + Water + Nicotinamide adenine dinucleotide <=> 6-Thioxanthine 5-monophosphate + proton + Nicotinamide adenine dinucleotide - reduced  (cytosol)
   Genes: WP_002262457.1

27. ATP:viomycin O-phosphotransferase (VMCNPT)
   ATP + Viomycin <=> ADP + proton + O-Phosphoviomycin  (cytosol)
   Genes: KCK_RS0107210 or I6L88_RS02015 [WP_002262954.1]

Genes: KCK_RS0108315, KCK_RS0100625, KCK_RS0104415, I6L88_RS04405, KCK_RS0108240, WP_002262290.1, KCK_RS0104740, KCK_RS0102580, KCK_RS0105495, KCK_RS0100185, purF, KCK_RS0100500, WP_019316687.1, pyrH, WP_002262457.1, KCK_RS0107210, I6L88_RS02015